One subsystem of Lactobacillus plantarum strain CRL 1506 (Tjmoutinho/Lactobacillus), a genome-scale metabolic model of Lactiplantibacillus plantarum: 4 reactions and 6 genes.
The model file names no subsystems; reactions are grouped by the subsystem or pathway that their identifiers have in BiGG, VMH, KEGG or MetaCyc, so a group may be only a fragment of its pathway.

- Sedoheptulose 1,7-bisphosphate ⇌ Glycerone-phosphate + D-Erythrose4-phosphate in the cytosol. Sedoheptulose 1,7-bisphosphate D-glyceraldehyde-3-phosphate-lyase (EC 4.1.2.-, 4.1.2.13), encoded by 1590_._167_._peg_._1479.
- D-fructose-6-phosphate + Glyceraldehyde3-phosphate ⇌ D-Xylulose5-phosphate + D-Erythrose4-phosphate in the cytosol. D-Fructose 6-phosphate:D-glyceraldehyde-3-phosphate glycolaldehyde transferase (EC 2.2.1.1), encoded by 1590_._167_._peg_._1905 or 1590_._167_._peg_._409.
- H2O + Sedoheptulose 1,7-bisphosphate → Phosphate + Sedoheptulose7-phosphate in the cytosol. Sedoheptulose 1,7-bisphosphate 1-phosphohydrolase (EC 3.1.3.11, 3.1.3.37), encoded by 1590_._167_._peg_._2648.
- Phosphate + D-fructose-6-phosphate → H2O + Acetylphosphate + D-Erythrose4-phosphate in the cytosol. D-fructose-6-phosphate D-erythrose-4-phosphate-lyase (adding phosphate; acetyl-phosphate-forming) (EC 4.1.2.22), encoded by 1590_._167_._peg_._1893 or 1590_._167_._peg_._2494.

Genes: 1590_._167_._peg_._1479, 1590_._167_._peg_._2648, 1590_._167_._peg_._1893, 1590_._167_._peg_._2494, 1590_._167_._peg_._1905, 1590_._167_._peg_._409

Subsystem: Carbon fixation in photosynthetic organisms